Lactobacillus kullabergensis strain Biut2 (Tjmoutinho/Lactobacillus): Pentose and glucuronate interconversions
Organism: Lactobacillus kullabergensis
8 reactions and 10 genes.
The model file names no subsystems; reactions are grouped by the subsystem or pathway that their identifiers have in BiGG, VMH, KEGG or MetaCyc, so a group may be only a fragment of its pathway.

1. ATP:D-ribulose 5-phosphotransferase (rxn01114_c), EC 2.7.1.16, 2.7.1.47
   ATP + D-Ribulose <=> ADP + H+ + D-Ribulose5-phosphate  (cytosol)
   Genes: 1218493_._3_._peg_._1899

2. D-xylose aldose-ketose-isomerase (rxn01044_c), EC 5.3.1.5
   Xylose <=> D-Lyxulose  (cytosol)
   Genes: 1218493_._3_._peg_._839

3. ATP:D-xylulose 5-phosphotransferase (rxn01199_c), EC 2.7.1.17
   ATP + D-Lyxulose <=> ADP + H+ + D-Xylulose5-phosphate  (cytosol)
   Genes: 1218493_._3_._peg_._1090 or 1218493_._3_._peg_._85

4. UTP:alpha-D-glucose-1-phosphate uridylyltransferase (rxn00213_c), EC 2.7.7.9
   UTP + Glucose-1-phosphate <=> PPi + UDP-glucose  (cytosol)
   Genes: 1218493_._3_._peg_._620

5. rxn05122 (rxn05122_c), EC 3.2.1.67
   H2O + Digalacturonate <=> 2 D-Galacturonate  (cytosol)
   Genes: 1218493_._3_._peg_._1872

6. L-Arabitol:NADP+ 1-oxidoreductase (rxn01291_c), EC 1.1.1.21
   NADP + L-Lyxitol <=> NADPH + H+ + L-Arabinose  (cytosol)
   Genes: 1218493_._3_._peg_._1359 or 1218493_._3_._peg_._99

7. L-Arabinose aldose-ketose-isomerase (rxn01292_c), EC 5.3.1.4
   L-Arabinose <=> L-Ribulose  (cytosol)
   Genes: 1218493_._3_._peg_._832

8. L-xylulose 1-phosphate glycolaldehyde-lyase (glycerone-phosphate-forming) (rxn01308_c), EC 4.1.2.19
   L-Xylulose 1-phosphate <=> Glycerone-phosphate + Glycolaldehyde  (cytosol)
   Genes: 1218493_._3_._peg_._542